Path2Models BMID000000140857: Glycosphingolipid biosynthesis - ganglio series
Organism: Lactococcus lactis subsp. lactis (strain IL1403)
2 reactions and 1 gene.
The model assigns no subsystems; reactions are grouped by the KEGG pathway of their KEGG reaction, so a group may be only a fragment of its pathway. Arrows are two-way because the pipeline did not curate directions.

- H(+) + UDP + beta-D-GalNAc-(1->4)-[alpha-Neu5Ac-(2->3)]-beta-D-Gal-(1->4)-beta-D-Glc-(1<->1')-Cer <=> UDP-N-acetyl-alpha-D-galactosamine + alpha-N-acetylneuraminyl-(2->3)-alpha-D-galactosyl-(1->4)-beta-D-glucosyl-(1<->1)-ceramide in the intracellular. (N-Acetylneuraminyl)-galactosylglucosylceramide N-acetylgalactosaminyltransferase (EC 2.4.1.165, 2.4.1.92), encoded by L126168.
- H2O + beta-D-GalNAc-(1->4)-[alpha-Neu5Ac-(2->3)]-beta-D-Gal-(1->4)-beta-D-Glc-(1<->1')-Cer <=> N-acetyl-D-galactosamine + alpha-N-acetylneuraminyl-(2->3)-alpha-D-galactosyl-(1->4)-beta-D-glucosyl-(1<->1)-ceramide in the intracellular. N-Acetyl-D-galactosaminyl-(N-acetylneuraminyl)-D-galactosyl-D- glucosylceramide N-acetylhexosaminohydrolase (EC 3.2.1.52), encoded by L126168.